Lactobacillus fuchuensis DSM 14340 = JCM 11249 (Tjmoutinho/Lactobacillus): Terpenoid backbone biosynthesis
Organism: Latilactobacillus fuchuensis DSM 14340 = JCM 11249
9 reactions and 8 genes.
The model file names no subsystems; reactions are grouped by the subsystem or pathway that their identifiers have in BiGG, VMH, KEGG or MetaCyc, so a group may be only a fragment of its pathway.

- ATP + Mevalonic acid ⇌ ADP + H+ + 5-phosphomevalonate in the cytosol. ATP:(R)-mevalonate 5-phosphotransferase (EC 2.7.1.36), encoded by 1423747_._3_._peg_._998 or 1423747_._3_._peg_._1104.
- ATP + H+ + 5-phosphomevalonate ⇌ ADP + 5-diphosphomevalonate in the cytosol. ATP:(R)-5-phosphomevalonate phosphotransferase (EC 2.7.4.2), encoded by 1423747_._3_._peg_._1000.
- ATP + 5-diphosphomevalonate → ADP + Phosphate + CO2 + Isopentenyldiphosphate in the cytosol. ATP:(R)-5-diphosphomevalonate carboxy-lyase (adding ATP; isopentenyl-diphosphate-forming) (EC 4.1.1.33), encoded by 1423747_._3_._peg_._999.
- Isopentenyldiphosphate ⇌ DMAPP in the cytosol. Isopentenyl-diphosphate delta3-delta2-isomerase (EC 5.3.3.2), encoded by 1423747_._3_._peg_._1001.
- Isopentenyldiphosphate + DMAPP → PPi + H+ + Geranyldiphosphate in the cytosol. Dimethylallyl-diphosphate:isopentenyl-diphosphate (EC 2.5.1.1), encoded by 1423747_._3_._peg_._738.
- Isopentenyldiphosphate + Geranyldiphosphate → PPi + H+ + Farnesyldiphosphate in the cytosol. Geranyl-diphosphate:isopentenyl-diphosphate geranyltrans-transferase (EC 2.5.1.10), encoded by 1423747_._3_._peg_._738 or 1423747_._3_._peg_._738.
- 8 Isopentenyldiphosphate + Farnesyldiphosphate ⇌ 8 PPi + 8 H+ + Bactoprenyl diphosphate in the cytosol. Undecaprenyl diphosphate synthase (EC 2.5.1.31), encoded by 1423747_._3_._peg_._1553.
- 3 Isopentenyldiphosphate + Farnesyldiphosphate → 3 PPi + 3 H+ + all-trans-Hexaprenyl diphosphate in the cytosol. (2E,6E)-farnesyl-diphosphate:isopentenyl-diphosphate farnesyltranstransferase (adding 3 isopentenyl units) (EC 2.5.1.83), no gene assigned.
- 2 NAD + CoA + Mevalonic acid ⇌ 2 NADH + 2 H+ + HMG-CoA in the cytosol. (R)-Mevalonate:NAD+ oxidoreductase (CoA-acetylating) (EC 1.1.1.88), encoded by 1423747_._3_._peg_._1398.